One subsystem of The Consensus Genome-Scale Metabolic Model of Yeast (saranicolesousa/S4WC), a genome-scale metabolic model of Saccharomyces cerevisiae S288C: 8 reactions.

reaction | equation | compartment | EC | gene rule | PMID
1-phosphatidyl-1D-myo-inositol 3,5-bisphosphate (1-16:0, 2-16:1) transport, vacuolar membrane-cell envelope | 1-phosphatidyl-1D-myo-inositol 3,5-bisphosphate (1-16:0, 2-16:1) [vacuolar membrane] ⇌ 1-phosphatidyl-1D-myo-inositol 3,5-bisphosphate (1-16:0, 2-16:1) [cell envelope] | several | - | - | -
1-phosphatidyl-1D-myo-inositol 3,5-bisphosphate (1-16:1, 2-16:1) transport, vacuolar membrane-cell envelope | 1-phosphatidyl-1D-myo-inositol 3,5-bisphosphate (1-16:1, 2-16:1) [vacuolar membrane] ⇌ 1-phosphatidyl-1D-myo-inositol 3,5-bisphosphate (1-16:1, 2-16:1) [cell envelope] | several | - | - | -
1-phosphatidyl-1D-myo-inositol 3,5-bisphosphate (1-18:0, 2-16:1) transport, vacuolar membrane-cell envelope | 1-phosphatidyl-1D-myo-inositol 3,5-bisphosphate (1-18:0, 2-16:1) [vacuolar membrane] ⇌ 1-phosphatidyl-1D-myo-inositol 3,5-bisphosphate (1-18:0, 2-16:1) [cell envelope] | several | - | - | -
1-phosphatidyl-1D-myo-inositol 3,5-bisphosphate (1-18:1, 2-16:1) transport, vacuolar membrane-cell envelope | 1-phosphatidyl-1D-myo-inositol 3,5-bisphosphate (1-18:1, 2-16:1) [vacuolar membrane] ⇌ 1-phosphatidyl-1D-myo-inositol 3,5-bisphosphate (1-18:1, 2-16:1) [cell envelope] | several | - | - | -
1-phosphatidyl-1D-myo-inositol 3,5-bisphosphate (1-16:0, 2-18:1) transport, vacuolar membrane-cell envelope | 1-phosphatidyl-1D-myo-inositol 3,5-bisphosphate (1-16:0, 2-18:1) [vacuolar membrane] ⇌ 1-phosphatidyl-1D-myo-inositol 3,5-bisphosphate (1-16:0, 2-18:1) [cell envelope] | several | - | - | -
1-phosphatidyl-1D-myo-inositol 3,5-bisphosphate (1-16:1, 2-18:1) transport, vacuolar membrane-cell envelope | 1-phosphatidyl-1D-myo-inositol 3,5-bisphosphate (1-16:1, 2-18:1) [vacuolar membrane] ⇌ 1-phosphatidyl-1D-myo-inositol 3,5-bisphosphate (1-16:1, 2-18:1) [cell envelope] | several | - | - | -
1-phosphatidyl-1D-myo-inositol 3,5-bisphosphate (1-18:0, 2-18:1) transport, vacuolar membrane-cell envelope | 1-phosphatidyl-1D-myo-inositol 3,5-bisphosphate (1-18:0, 2-18:1) [vacuolar membrane] ⇌ 1-phosphatidyl-1D-myo-inositol 3,5-bisphosphate (1-18:0, 2-18:1) [cell envelope] | several | - | - | -
1-phosphatidyl-1D-myo-inositol 3,5-bisphosphate (1-18:1, 2-18:1) transport, vacuolar membrane-cell envelope | 1-phosphatidyl-1D-myo-inositol 3,5-bisphosphate (1-18:1, 2-18:1) [vacuolar membrane] ⇌ 1-phosphatidyl-1D-myo-inositol 3,5-bisphosphate (1-18:1, 2-18:1) [cell envelope] | several | - | - | -

Subsystem: Transport [vm, ce]